Cardiolipin Biosynthesis CL(16:0/i-18:0/i-18:0/23:0) (SMP0208994)

Organism: Homo sapiens
Category: Metabolic

Summary
Cardiolipin (CL) is an important component of the inner mitochondrial membrane where it constitutes about 20% of the total lipid composition. It is essential for the optimal function of numerous enzymes that are involved in mitochondrial energy metabolism (Wikipedia). Cardiolipin biosynthesis occurs mainly in the mitochondria, but there also exists an alternative synthesis route for CDP-diacylglycerol that takes place in the endoplasmic reticulum. This second route may supplement this pathway. All membrane-localized enzymes are coloured dark green in the image. First, dihydroxyacetone phosphate (or glycerone phosphate) from glycolysis is used by the cytosolic enzyme glycerol-3-phosphate dehydrogenase [NAD(+)] to synthesize sn-glycerol 3-phosphate. Second, the mitochondrial outer membrane enzyme glycerol-3-phosphate acyltransferase esterifies an acyl-group to the sn-1 position of sn-glycerol 3-phosphate to form 1-acyl-sn-glycerol 3-phosphate (lysophosphatidic acid or LPA). Third, the enzyme 1-acyl-sn-glycerol-3-phosphate acyltransferase converts LPA into phosphatidic acid (PA or 1,2-diacyl-sn-glycerol 3-phosphate) by esterifying an acyl-group to the sn-2 position of the glycerol backbone. PA is then transferred to the inner mitochondrial membrane to continue cardiolipin synthesis. Fourth, magnesium-dependent phosphatidate cytidylyltransferase catalyzes the conversion of PA into CDP-diacylglycerol. Fifth, CDP-diacylglycerol--glycerol-3-phosphate 3-phosphatidyltransferase synthesizes phosphatidylglycerophosphate (PGP). Sixth, phosphatidylglycerophosphatase and protein-tyrosine phosphatase dephosphorylates PGP to form phosphatidylglycerol (PG). Last, cardiolipin synthase catalyzes the synthesis of cardiolipin by transferring a phosphatidyl group from a second CDP-diacylglycerol to PG. It requires a divalent metal cation cofactor.

References
PMID 16678169, PMID 21173190, PMID 22409430, PMID 16460752, PMID 24549054, PMID 7772607, PMID 14702039, PMID 17974005